A KEGG organism pathway
Organism: Listeria monocytogenes serotype 7 SLCC2482 (Prokaryotes > Bacteria > Bacilli > Listeria)
The steps and any description are KEGG's general ones. This genome's genes are matched to them by orthology.

## Reaction sequence 1
1) Chorismate <=> Isochorismate (R01717, EC 5.4.4.2). Catalysed by menaquinone-specific isochorismate synthase: menF (LMOSLCC2482_1740).
2) Isochorismate => 2-Succinyl-5-enolpyruvyl-6-hydroxy-3-cyclohexene-1-carboxylate. Isochorismate + 2-Oxoglutarate <=> 2-Succinyl-5-enolpyruvyl-6-hydroxy-3-cyclohexene-1-carboxylate + CO2 (R08165, EC 2.2.1.9). Catalysed by 2-succinyl-5-enolpyruvyl-6-hydroxy-3-cyclohexene-1-carboxylate synthase: menD (LMOSLCC2482_1739).
3) 2-Succinyl-5-enolpyruvyl-6-hydroxy-3-cyclohexene-1-carboxylate => (1R,6R)-6-Hydroxy-2-succinylcyclohexa-2,4-diene-1-carboxylate. 2-Succinyl-5-enolpyruvyl-6-hydroxy-3-cyclohexene-1-carboxylate <=> (1R,6R)-6-Hydroxy-2-succinylcyclohexa-2,4-diene-1-carboxylate + Pyruvate (R08166, EC 4.2.99.20). Catalysed by 2-succinyl-6-hydroxy-2,4-cyclohexadiene-1-carboxylate synthase: LMOSLCC2482_1738.
4) (1R,6R)-6-Hydroxy-2-succinylcyclohexa-2,4-diene-1-carboxylate => 2-Succinylbenzoate. 2-Succinylbenzoate + H2O <=> (1R,6R)-6-Hydroxy-2-succinylcyclohexa-2,4-diene-1-carboxylate (R04031, EC 4.2.1.113). Catalysed by o-succinylbenzoate synthase: menC (LMOSLCC2482_2524).
5) 2-Succinylbenzoate => 2-Succinylbenzoyl-CoA. ATP + 2-Succinylbenzoate + CoA <=> AMP + Diphosphate + 2-Succinylbenzoyl-CoA (R04030, EC 6.2.1.26). Catalysed by o-succinylbenzoate---CoA ligase: menE (LMOSLCC2482_1736).
6) 2-Succinylbenzoyl-CoA => 1,4-Dihydroxy-2-naphthoyl-CoA. 2-Succinylbenzoyl-CoA <=> 1,4-Dihydroxy-2-naphthoyl-CoA + H2O (R07263, EC 4.1.3.36). Catalysed by naphthoate synthase: menB (LMOSLCC2482_1737).
7) 1,4-Dihydroxy-2-naphthoyl-CoA => 1,4-Dihydroxy-2-naphthoate. 1,4-Dihydroxy-2-naphthoyl-CoA + H2O <=> 1,4-Dihydroxy-2-naphthoate + CoA (R07262, EC 3.1.2.28). Catalysed by 1,4-dihydroxy-2-naphthoyl-CoA hydrolase: LMOSLCC2482_2388.
8) 1,4-Dihydroxy-2-naphthoate + all-trans-Polyprenyl diphosphate => Demethylmenaquinol. all-trans-Polyprenyl diphosphate + 1,4-Dihydroxy-2-naphthoate <=> Demethylmenaquinol + Diphosphate + CO2 (R10757, EC 2.5.1.74). Catalysed by 1,4-dihydroxy-2-naphthoate polyprenyltransferase: menA (LMOSLCC2482_1741).
9) Demethylmenaquinol => Menaquinol. Demethylmenaquinol + S-Adenosyl-L-methionine <=> Menaquinol + S-Adenosyl-L-homocysteine (R09736, EC 2.1.1.163). Catalysed by demethylmenaquinone methyltransferase / 2-methoxy-6-polyprenyl-1,4-benzoquinol methylase: menH (LMOSLCC2482_1992).

## Reaction sequence 2
1) L-Glutamyl-tRNA(Glu) => (S)-4-Amino-5-oxopentanoate. L-Glutamyl-tRNA(Glu) + NADPH + H+ <=> (S)-4-Amino-5-oxopentanoate + tRNA(Glu) + NADP+ (R04109, EC 1.2.1.70). Catalysed by glutamyl-tRNA reductase: hemA (LMOSLCC2482_1614).
2) (S)-4-Amino-5-oxopentanoate => 5-Aminolevulinate. 5-Aminolevulinate <=> (S)-4-Amino-5-oxopentanoate (R02272, EC 5.4.3.8). Catalysed by glutamate-1-semialdehyde 2,1-aminomutase: hemL (LMOSLCC2482_1610), gsaB (LMOSLCC2482_1749).
3) 5-Aminolevulinate => Porphobilinogen. 2 5-Aminolevulinate <=> Porphobilinogen + 2 H2O (R00036, EC 4.2.1.24). Catalysed by porphobilinogen synthase: hemB (LMOSLCC2482_1611).
4) Porphobilinogen => Hydroxymethylbilane. 4 Porphobilinogen + H2O <=> Hydroxymethylbilane + 4 Ammonia (R00084, EC 2.5.1.61). Catalysed by hydroxymethylbilane synthase: hemC (LMOSLCC2482_1613).
5) Hydroxymethylbilane => Uroporphyrinogen III. Hydroxymethylbilane <=> Uroporphyrinogen III + H2O (R03165, EC 4.2.1.75). Catalysed by uroporphyrinogen-III synthase: hemD (LMOSLCC2482_1612); uroporphyrinogen III methyltransferase / synthase: cobA (LMOSLCC2482_1241).
6) Uroporphyrinogen III => Coproporphyrinogen III. Uroporphyrinogen III <=> Coproporphyrinogen III + 4 CO2 (R03197, EC 4.1.1.37). Catalysed by uroporphyrinogen decarboxylase: hemE (LMOSLCC2482_2278).
7) Coproporphyrinogen III => Coproporphyrin III. Coproporphyrinogen III + 3 Oxygen <=> Coproporphyrin III + 3 Hydrogen peroxide (R04178, EC 1.3.3.15). Catalysed by protoporphyrinogen/coproporphyrinogen III oxidase: hemG (LMOSLCC2482_0927).
8) Coproporphyrin III => Fe-coproporphyrin III. Fe-coproporphyrin III + 2 H+ <=> Coproporphyrin III + Fe2+ (R11329, EC 4.99.1.9). Catalysed by protoporphyrin/coproporphyrin ferrochelatase: hemH (LMOSLCC2482_2277).
9) Fe-coproporphyrin III => Heme. Fe-coproporphyrin III + 2 Hydrogen peroxide <=> Heme + 2 CO2 + 4 H2O (R11522, EC 1.3.98.5). Catalysed by hydrogen peroxide-dependent heme synthase: LMOSLCC2482_2175.

## Reaction sequence 3
1) UMP <=> UDP. ATP + UMP <=> ADP + UDP (R00158, EC 2.7.4.22). Catalysed by uridylate kinase: pyrH (LMOSLCC2482_1364).
2) UDP <=> UTP. ATP + UDP <=> ADP + UTP (R00156, EC 2.7.4.6). Catalysed by nucleoside-diphosphate kinase: ndk (LMOSLCC2482_1990).
3) UTP => CTP. ATP + UTP + Ammonia <=> ADP + Orthophosphate + CTP (R00571, EC 6.3.4.2). Catalysed by CTP synthase: pyrG (LMOSLCC2482_2564). Alternatively: ATP + UTP + L-Glutamine + H2O <=> ADP + Orthophosphate + CTP + L-Glutamate (R00573, EC 6.3.4.2). Catalysed by CTP synthase: pyrG.
4) CTP <=> CDP. ATP + CDP <=> ADP + CTP (R00570, EC 2.7.4.6). Catalysed by nucleoside-diphosphate kinase: ndk.

## Reaction sequence 4
1) L-Aspartate => Iminoaspartate. L-Aspartate + Oxygen <=> Iminoaspartate + Hydrogen peroxide (R00481, EC 1.4.3.16). Catalysed by L-aspartate oxidase: nadB (LMOSLCC2482_2079).
2) Iminoaspartate => Quinolinate. Quinolinate + 2 H2O + Orthophosphate <=> Iminoaspartate + Glycerone phosphate (R04292, EC 2.5.1.72). Catalysed by quinolinate synthase: nadA (LMOSLCC2482_2081).
3) Quinolinate => Nicotinate D-ribonucleotide. Nicotinate D-ribonucleotide + Diphosphate + CO2 <=> Quinolinate + 5-Phospho-alpha-D-ribose 1-diphosphate (R03348, EC 2.4.2.19). Catalysed by nicotinate-nucleotide pyrophosphorylase (carboxylating): nadC (LMOSLCC2482_2080).
4) Nicotinate D-ribonucleotide => Deamino-NAD+. ATP + Nicotinate D-ribonucleotide <=> Diphosphate + Deamino-NAD+ (R03005, EC 2.7.7.18). Catalysed by nicotinate-nucleotide adenylyltransferase: nadD (LMOSLCC2482_1543).
5) Deamino-NAD+ => NAD+. ATP + Deamino-NAD+ + Ammonia <=> AMP + Diphosphate + NAD+ (R00189, EC 6.3.1.5). Catalysed by NAD+ synthase: nadE (LMOSLCC2482_1137).

## Reaction sequence 5
1) L-Valine <=> 3-Methyl-2-oxobutanoic acid. L-Valine + 2-Oxoglutarate <=> 3-Methyl-2-oxobutanoic acid + L-Glutamate (R01214, EC 2.6.1.42). Catalysed by branched-chain amino acid aminotransferase: ilvE (LMOSLCC2482_1025).
2) 3-Methyl-2-oxobutanoic acid => 2-Dehydropantoate. 5,10-Methylenetetrahydrofolate + 3-Methyl-2-oxobutanoic acid + H2O <=> Tetrahydrofolate + 2-Dehydropantoate (R01226, EC 2.1.2.11). Catalysed by 3-methyl-2-oxobutanoate hydroxymethyltransferase: panB (LMOSLCC2482_1963).
3) 2-Dehydropantoate => (R)-Pantoate. (R)-Pantoate + NADP+ <=> 2-Dehydropantoate + NADPH + H+ (R02472, EC 1.1.1.169). Catalysed by 2-dehydropantoate 2-reductase: panE (LMOSLCC2482_2103).
4) New starting compound: L-Aspartate => beta-Alanine. L-Aspartate <=> beta-Alanine + CO2 (R00489, EC 4.1.1.11). Catalysed by aspartate 1-decarboxylase: panD (LMOSLCC2482_1961).
5) (R)-Pantoate + beta-Alanine => Pantothenate. ATP + (R)-Pantoate + beta-Alanine <=> AMP + Diphosphate + Pantothenate (R02473, EC 6.3.2.1). Catalysed by pantoate--beta-alanine ligase: panC (LMOSLCC2482_1962).

## Reaction sequence 6
1) Pantothenate => D-4'-Phosphopantothenate. ATP + Pantothenate <=> ADP + D-4'-Phosphopantothenate (R03018, EC 2.7.1.33). Catalysed by type I pantothenate kinase: coaA (LMOSLCC2482_0968); type III pantothenate kinase: LMOSLCC2482_0221.
2) D-4'-Phosphopantothenate => (R)-4'-Phosphopantothenoyl-L-cysteine. CTP + D-4'-Phosphopantothenate + L-Cysteine <=> CMP + Diphosphate + (R)-4'-Phosphopantothenoyl-L-cysteine (R04231, EC 6.3.2.5). Catalysed by phosphopantothenoylcysteine decarboxylase / phosphopantothenate---cysteine ligase: coaBC (LMOSLCC2482_1887).
3) (R)-4'-Phosphopantothenoyl-L-cysteine => Pantetheine 4'-phosphate. (R)-4'-Phosphopantothenoyl-L-cysteine <=> Pantetheine 4'-phosphate + CO2 (R03269, EC 4.1.1.36). Catalysed by phosphopantothenoylcysteine decarboxylase / phosphopantothenate---cysteine ligase: coaBC.
4) Pantetheine 4'-phosphate => Dephospho-CoA. ATP + Pantetheine 4'-phosphate <=> Diphosphate + Dephospho-CoA (R03035, EC 2.7.7.3). Catalysed by pantetheine-phosphate adenylyltransferase: coaD (LMOSLCC2482_2110).
5) Dephospho-CoA => CoA. ATP + Dephospho-CoA <=> ADP + CoA (R00130, EC 2.7.1.24). Catalysed by dephospho-CoA kinase: coaE (LMOSLCC2482_1620).

## Reaction sequence 7
1) GTP => (8S)-3',8-Cyclo-7,8-dihydroguanosine 5'-triphosphate. GTP + S-Adenosyl-L-methionine + Reduced acceptor <=> (8S)-3',8-Cyclo-7,8-dihydroguanosine 5'-triphosphate + 5'-Deoxyadenosine + L-Methionine + Acceptor (R09394, EC 4.1.99.22). Catalysed by GTP 3',8-cyclase: moaA (LMOSLCC2482_1094).
2) (8S)-3',8-Cyclo-7,8-dihydroguanosine 5'-triphosphate => Precursor Z. (8S)-3',8-Cyclo-7,8-dihydroguanosine 5'-triphosphate + H2O <=> Precursor Z + Diphosphate (R11372, EC 4.6.1.17). Catalysed by cyclic pyranopterin monophosphate synthase: moaC (LMOSLCC2482_1093).
3) Precursor Z => Molybdopterin. Precursor Z + 2 Thiocarboxy-[sulfur-carrier protein] <=> Molybdopterin + 2 Sulfur-carrier protein (R09395, EC 2.8.1.12). Catalysed by molybdopterin synthase catalytic subunit: moaE (LMOSLCC2482_1091).
4) Molybdopterin => Adenylated molybdopterin. ATP + Molybdopterin <=> Diphosphate + Adenylated molybdopterin (R09726, EC 2.7.7.75). Catalysed by molybdopterin adenylyltransferase: moaB (LMOSLCC2482_1095).
5) Adenylated molybdopterin => Molybdoenzyme molybdenum cofactor. Adenylated molybdopterin + Molybdate <=> Molybdoenzyme molybdenum cofactor + AMP + H2O (R09735, EC 2.10.1.1). Catalysed by molybdopterin molybdotransferase: moeA (LMOSLCC2482_1089).

## Reaction sequence 8
1) IMP => N6-(1,2-Dicarboxyethyl)-AMP. GTP + IMP + L-Aspartate <=> GDP + Orthophosphate + N6-(1,2-Dicarboxyethyl)-AMP (R01135, EC 6.3.4.4). Catalysed by adenylosuccinate synthase: purA (LMOSLCC2482_0061).
2) N6-(1,2-Dicarboxyethyl)-AMP => AMP. N6-(1,2-Dicarboxyethyl)-AMP <=> Fumarate + AMP (R01083, EC 4.3.2.2). Catalysed by adenylosuccinate lyase: purB (LMOSLCC2482_1834).
3) AMP => ADP. ATP + AMP <=> 2 ADP (R00127, EC 2.7.4.3). Catalysed by adenylate kinase: adk (LMOSLCC2482_2623).
4) ADP => ATP. ATP + NDP <=> ADP + Nucleoside triphosphate (R00331, EC 2.7.4.6). Catalysed by nucleoside-diphosphate kinase: ndk.

## Reaction sequence 9
1) Tetrahydrofolate => 5,10-Methylenetetrahydrofolate. 5,10-Methylenetetrahydrofolate + Glycine + H2O <=> Tetrahydrofolate + L-Serine (R00945, EC 2.1.2.1). Catalysed by glycine hydroxymethyltransferase: glyA (LMOSLCC2482_2543).
2) 5,10-Methylenetetrahydrofolate <=> 5,10-Methenyltetrahydrofolate. 5,10-Methylenetetrahydrofolate + NADP+ <=> 5,10-Methenyltetrahydrofolate + NADPH (R01220, EC 1.5.1.5). Catalysed by methylenetetrahydrofolate dehydrogenase (NADP+) / methenyltetrahydrofolate cyclohydrolase: folD (LMOSLCC2482_1412).
3) 5,10-Methenyltetrahydrofolate <=> 10-Formyltetrahydrofolate. 5,10-Methenyltetrahydrofolate + H2O <=> 10-Formyltetrahydrofolate + H+ (R01655, EC 3.5.4.9). Catalysed by methylenetetrahydrofolate dehydrogenase (NADP+) / methenyltetrahydrofolate cyclohydrolase: folD.
4) 10-Formyltetrahydrofolate => Tetrahydrofolate. Tetrahydrofolate + Formate + ATP <=> ADP + Orthophosphate + 10-Formyltetrahydrofolate (R00943, EC 6.3.4.3). Catalysed by formate--tetrahydrofolate ligase: fhs (LMOSLCC2482_1938).

## Reaction sequence 10 (genes listed for only part of it)
1) Uroporphyrinogen III => Precorrin 2. 2 S-Adenosyl-L-methionine + Uroporphyrinogen III <=> 2 S-Adenosyl-L-homocysteine + Precorrin 2 (R03194, EC 2.1.1.107). Catalysed by uroporphyrinogen III methyltransferase / synthase: cobA.
2) Precorrin 2 => Sirohydrochlorin. Precorrin 2 + NAD+ <=> Sirohydrochlorin + NADH + H+ (R03947, EC 1.3.1.76). Catalysed by precorrin-2 dehydrogenase: LMOSLCC2482_1179.
3) Sirohydrochlorin => Cobalt-sirohydrochlorin. Sirohydrochlorin + Cobalt ion <=> Cobalt-sirohydrochlorin + 2 H+ (R05807, EC 4.99.1.3). Catalysed by sirohydrochlorin cobaltochelatase: cbiK (LMOSLCC2482_1242).
4) Cobalt-sirohydrochlorin => Cobalt-factor III. Cobalt-sirohydrochlorin + S-Adenosyl-L-methionine <=> Cobalt-factor III + S-Adenosyl-L-homocysteine (R05808, EC 2.1.1.151). Catalysed by precorrin-2/cobalt-factor-2 C20-methyltransferase: cbiL (LMOSLCC2482_1243).
5) Cobalt-factor III => Cobalt-precorrin 4. S-Adenosyl-L-methionine + Cobalt-factor III + Reduced acceptor <=> S-Adenosyl-L-homocysteine + Cobalt-precorrin 4 + Acceptor (R11580, EC 2.1.1.272). Catalysed by precorrin-3B C17-methyltransferase / cobalt-factor III methyltransferase: cbiH (LMOSLCC2482_1239).
6) Cobalt-precorrin 4 => Cobalt-precorrin 5A. Cobalt-precorrin 4 + S-Adenosyl-L-methionine <=> Cobalt-precorrin 5A + S-Adenosyl-L-homocysteine (R05810, EC 2.1.1.271). Catalysed by precorrin-4/cobalt-precorrin-4 C11-methyltransferase: cbiF (LMOSLCC2482_1238).
7) Cobalt-precorrin 5A => Cobalt-precorrin 5B. Reaction R07772. No gene is listed for this step.
8) Cobalt-precorrin 5B => Cobalt-precorrin 6. Cobalt-precorrin 5B + S-Adenosyl-L-methionine <=> Cobalt-precorrin 6 + S-Adenosyl-L-homocysteine (R07773, EC 2.1.1.195). Catalysed by cobalt-precorrin-5B (C1)-methyltransferase: cbiD (LMOSLCC2482_1235).
9) Cobalt-precorrin 6 => Cobalt-dihydro-precorrin 6. Cobalt-precorrin 6 + NADH + H+ <=> Cobalt-dihydro-precorrin 6 + NAD+ (R05812, EC 1.3.1.106). Catalysed by precorrin-6A/cobalt-precorrin-6A reductase: cbiJ (LMOSLCC2482_1240).
10) Cobalt-dihydro-precorrin 6 => Cobalt-precorrin 7. Cobalt-dihydro-precorrin 6 + S-Adenosyl-L-methionine <=> Cobalt-precorrin 7 + S-Adenosyl-L-homocysteine + CO2 (R07774, EC 2.1.1.196). Catalysed by cobalt-precorrin-6B (C15)-methyltransferase: cbiT (LMOSLCC2482_1237).
11) Cobalt-precorrin 7 => Cobalt-precorrin 8. Cobalt-precorrin 7 + S-Adenosyl-L-methionine <=> Cobalt-precorrin 8 + S-Adenosyl-L-homocysteine (R07775, EC 2.1.1.289). Catalysed by cobalt-precorrin-7 (C5)-methyltransferase: cbiE (LMOSLCC2482_1236).
12) Cobalt-precorrin 8 <=> Cobyrinate (R05814, EC 5.4.99.60). Catalysed by precorrin-8X/cobalt-precorrin-8 methylmutase: cobH (LMOSLCC2482_1234).
13) Cobyrinate => Cob(II)yrinate a,c diamide. Cobyrinate + 2 L-Glutamine + 2 ATP + 2 H2O <=> Cob(II)yrinate a,c diamide + 2 L-Glutamate + 2 ADP + 2 Orthophosphate (R05815, EC 6.3.5.11). Catalysed by cobyrinic acid a,c-diamide synthase: cobB (LMOSLCC2482_1232).

## Reaction sequence 11
1) L-Glutamate => L-Glutamyl-tRNA(Glu). tRNA(Glu) + L-Glutamate + ATP <=> L-Glutamyl-tRNA(Glu) + Diphosphate + AMP (R05578, EC 6.1.1.24). Catalysed by nondiscriminating glutamyl-tRNA synthetase: gltX (LMOSLCC2482_0237).
2) L-Glutamyl-tRNA(Glu) => (S)-4-Amino-5-oxopentanoate. Reaction R04109 (hemA), as in step 1 of reaction sequence 2.
3) (S)-4-Amino-5-oxopentanoate => 5-Aminolevulinate. Reaction R02272 (hemL, gsaB), as in step 2 of reaction sequence 2.
4) 5-Aminolevulinate => Porphobilinogen. Reaction R00036 (hemB), as in step 3 of reaction sequence 2.
5) Porphobilinogen => Hydroxymethylbilane. Reaction R00084 (hemC), as in step 4 of reaction sequence 2.
6) Hydroxymethylbilane => Uroporphyrinogen III. Reaction R03165 (hemD, cobA), as in step 5 of reaction sequence 2.
7) Uroporphyrinogen III => Coproporphyrinogen III. Reaction R03197 (hemE), as in step 6 of reaction sequence 2.
8) Coproporphyrinogen III => Protoporphyrinogen IX. Coproporphyrinogen III + 2 S-Adenosyl-L-methionine <=> Protoporphyrinogen IX + 2 CO2 + 2 L-Methionine + 2 5'-Deoxyadenosine (R06895, EC 1.3.98.3). Catalysed by oxygen-independent coproporphyrinogen III oxidase: hemN (LMOSLCC2482_1531).
9) Protoporphyrinogen IX => Protoporphyrin. Protoporphyrinogen IX + 3 Oxygen <=> Protoporphyrin + 3 Hydrogen peroxide (R03222, EC 1.3.3.4). Catalysed by protoporphyrinogen/coproporphyrinogen III oxidase: hemG.
10) Protoporphyrin => Heme. Protoporphyrin + Fe2+ <=> Heme + 2 H+ (R00310, EC 4.98.1.1). Catalysed by protoporphyrin/coproporphyrin ferrochelatase: hemH.

## Reaction sequence 12 (genes listed for only part of it)
1) Cob(II)yrinate a,c diamide => Adenosyl cobyrinate a,c diamide. 2 ATP + 2 Cob(II)yrinate a,c diamide + [Reduced NADPH---hemoprotein reductase] <=> 2 Triphosphate + 2 Adenosyl cobyrinate a,c diamide + [Oxidized NADPH---hemoprotein reductase] (R12184, EC 2.5.1.17). Catalysed by cob(I)alamin adenosyltransferase: LMOSLCC2482_1249.
2) Adenosyl cobyrinate a,c diamide => Adenosyl cobyrinate hexaamide. Adenosyl cobyrinate a,c diamide + 4 L-Glutamine + 4 ATP + 4 H2O <=> Adenosyl cobyrinate hexaamide + 4 L-Glutamate + 4 Orthophosphate + 4 ADP (R05225, EC 6.3.5.10). Catalysed by adenosylcobyric acid synthase: cobQ (LMOSLCC2482_1248).
3) Adenosyl cobyrinate hexaamide => Adenosyl cobinamide. ATP + Adenosyl cobyrinate hexaamide + (R)-1-Aminopropan-2-ol <=> ADP + Orthophosphate + Adenosyl cobinamide (R07302, EC 6.3.1.10). Catalysed by adenosylcobinamide-phosphate synthase: cobD (LMOSLCC2482_1233).
4) Adenosyl cobinamide => Adenosyl cobinamide phosphate. Adenosyl cobinamide + ATP <=> Adenosyl cobinamide phosphate + ADP (R05221, EC 2.7.1.156). Catalysed by adenosylcobinamide kinase / adenosylcobinamide-phosphate guanylyltransferase: cobU (LMOSLCC2482_1185). Alternatively: Adenosyl cobinamide + GTP <=> Adenosyl cobinamide phosphate + GDP (R06558, EC 2.7.1.156). Catalysed by adenosylcobinamide kinase / adenosylcobinamide-phosphate guanylyltransferase: cobU.
- Alternative to steps 3-4: Adenosyl cobyrinate hexaamide => Adenosyl cobinamide phosphate. Adenosyl cobyrinate hexaamide + D-1-Aminopropan-2-ol O-phosphate + ATP <=> Adenosyl cobinamide phosphate + ADP + Orthophosphate (R06529, EC 6.3.1.10). Catalysed by adenosylcobinamide-phosphate synthase: cobD.
5) Adenosyl cobinamide phosphate => Adenosine-GDP-cobinamide. Adenosyl cobinamide phosphate + GTP <=> Adenosine-GDP-cobinamide + Diphosphate (R05222, EC 2.7.7.62). Catalysed by adenosylcobinamide kinase / adenosylcobinamide-phosphate guanylyltransferase: cobU.
6) New starting compound: Dimethylbenzimidazole => N1-(5-Phospho-alpha-D-ribosyl)-5,6-dimethylbenzimidazole. Reaction R04148. No gene is listed for this step.
7) N1-(5-Phospho-alpha-D-ribosyl)-5,6-dimethylbenzimidazole => alpha-Ribazole. N1-(5-Phospho-alpha-D-ribosyl)-5,6-dimethylbenzimidazole + H2O <=> alpha-Ribazole + Orthophosphate (R04594, EC 3.1.3.73). Catalysed by alpha-ribazole phosphatase: cobC (LMOSLCC2482_1187).
8) Adenosine-GDP-cobinamide + alpha-Ribazole => Cobamide coenzyme. Cobamide coenzyme + GMP <=> Adenosine-GDP-cobinamide + alpha-Ribazole (R05223, EC 2.7.8.26). Catalysed by adenosylcobinamide-GDP ribazoletransferase: cobS (LMOSLCC2482_1186).

## Reaction sequence 13 (genes listed for only part of it)
1) Malonyl-[acyl-carrier protein] => Malonyl-[acp] methyl ester. Reaction R09543. No gene is listed for this step.
2) Malonyl-[acp] methyl ester => 3-Ketoglutaryl-[acp] methyl ester. Malonyl-[acp] methyl ester + Malonyl-[acyl-carrier protein] <=> 3-Ketoglutaryl-[acp] methyl ester + CO2 + Acyl-carrier protein (R10115, EC 2.3.1.179). Catalysed by 3-oxoacyl-[acyl-carrier-protein] synthase II: fabF (LMOSLCC2482_2267).
3) 3-Ketoglutaryl-[acp] methyl ester => 3-Hydroxyglutaryl-[acp] methyl ester. 3-Ketoglutaryl-[acp] methyl ester + NADPH + H+ <=> 3-Hydroxyglutaryl-[acp] methyl ester + NADP+ (R10116, EC 1.1.1.100). Catalysed by 3-oxoacyl-[acyl-carrier protein] reductase: LMOSLCC2482_1448, fabG (LMOSLCC2482_1869), LMOSLCC2482_2833.
4) 3-Hydroxyglutaryl-[acp] methyl ester => Enoylglutaryl-[acp] methyl ester. 3-Hydroxyglutaryl-[acp] methyl ester <=> Enoylglutaryl-[acp] methyl ester + H2O (R10117, EC 4.2.1.59). Catalysed by 3-hydroxyacyl-[acyl-carrier-protein] dehydratase: fabZ (LMOSLCC2482_2528).
5) Enoylglutaryl-[acp] methyl ester => Glutaryl-[acp] methyl ester. Enoylglutaryl-[acp] methyl ester + NADPH + H+ <=> Glutaryl-[acp] methyl ester + NADP+ (R10118, EC 1.3.1.10). Catalysed by enoyl-[acyl-carrier protein] reductase I: fabI (LMOSLCC2482_1016).
6) Glutaryl-[acp] methyl ester => 3-Ketopimeloyl-[acp] methyl ester. Glutaryl-[acp] methyl ester + Malonyl-[acyl-carrier protein] <=> 3-Ketopimeloyl-[acp] methyl ester + CO2 + Acyl-carrier protein (R10119, EC 2.3.1.179). Catalysed by 3-oxoacyl-[acyl-carrier-protein] synthase II: fabF.
7) 3-Ketopimeloyl-[acp] methyl ester => 3-Hydroxypimeloyl-[acp] methyl ester. 3-Ketopimeloyl-[acp] methyl ester + NADPH + H+ <=> 3-Hydroxypimeloyl-[acp] methyl ester + NADP+ (R10120, EC 1.1.1.100). Catalysed by 3-oxoacyl-[acyl-carrier protein] reductase: LMOSLCC2482_1448, fabG, LMOSLCC2482_2833.
8) 3-Hydroxypimeloyl-[acp] methyl ester => Enoylpimeloyl-[acp] methyl ester. 3-Hydroxypimeloyl-[acp] methyl ester <=> Enoylpimeloyl-[acp] methyl ester + H2O (R10121, EC 4.2.1.59). Catalysed by 3-hydroxyacyl-[acyl-carrier-protein] dehydratase: fabZ.
9) Enoylpimeloyl-[acp] methyl ester => Pimeloyl-[acyl-carrier protein] methyl ester. Enoylpimeloyl-[acp] methyl ester + NADPH + H+ <=> Pimeloyl-[acyl-carrier protein] methyl ester + NADP+ (R10122, EC 1.3.1.10). Catalysed by enoyl-[acyl-carrier protein] reductase I: fabI.
10) Pimeloyl-[acyl-carrier protein] methyl ester => Pimeloyl-[acyl-carrier protein]. Reaction R09725. No gene is listed for this step.

## Reaction sequence 14 (genes listed for only part of it)
1) Uroporphyrinogen III => Precorrin 2. Reaction R03194 (cobA), as in step 1 of reaction sequence 10.
2) Precorrin 2 => Precorrin 3A. S-Adenosyl-L-methionine + Precorrin 2 <=> S-Adenosyl-L-homocysteine + Precorrin 3A + H+ (R03948, EC 2.1.1.130). Catalysed by precorrin-2/cobalt-factor-2 C20-methyltransferase: cbiL.
3) Precorrin 3A => Precorrin 3B. Reaction R05217. No gene is listed for this step.
4) Precorrin 3B => Precorrin 4. S-Adenosyl-L-methionine + Precorrin 3B <=> S-Adenosyl-L-homocysteine + Precorrin 4 (R05180, EC 2.1.1.131). Catalysed by precorrin-3B C17-methyltransferase / cobalt-factor III methyltransferase: cbiH.
5) Precorrin 4 => Precorrin 5. S-Adenosyl-L-methionine + Precorrin 4 <=> S-Adenosyl-L-homocysteine + Precorrin 5 (R05181, EC 2.1.1.133). Catalysed by precorrin-4/cobalt-precorrin-4 C11-methyltransferase: cbiF.
6) Precorrin 5 => Precorrin 6X. Reaction R05219. No gene is listed for this step.
7) Precorrin 6X => Precorrin 6Y. Precorrin 6Y + NADP+ <=> Precorrin 6X + NADPH + H+ (R05150, EC 1.3.1.54). Catalysed by precorrin-6A/cobalt-precorrin-6A reductase: cbiJ.
8) Precorrin 6Y => Precorrin 8X. Reaction R05149. No gene is listed for this step.
9) Precorrin 8X <=> Hydrogenobyrinate (R05177, EC 5.4.99.61). Catalysed by precorrin-8X/cobalt-precorrin-8 methylmutase: cobH.
10) Hydrogenobyrinate => Hydrogenobyrinate a,c diamide. Hydrogenobyrinate + 2 L-Glutamine + 2 ATP + 2 H2O <=> Hydrogenobyrinate a,c diamide + 2 Orthophosphate + 2 L-Glutamate + 2 ADP (R05224, EC 6.3.5.9). Catalysed by cobyrinic acid a,c-diamide synthase: cobB.
11) Hydrogenobyrinate a,c diamide => Cob(II)yrinate a,c diamide. Reaction R05227. No gene is listed for this step.

## Reaction sequence 15
1) L-Glutamine => Carbamoyl phosphate. 2 ATP + L-Glutamine + HCO3- + H2O <=> 2 ADP + Orthophosphate + L-Glutamate + Carbamoyl phosphate (R00575, EC 6.3.5.5). Catalysed by carbamoyl-phosphate synthase large subunit: carB (LMOSLCC2482_1897); carbamoyl-phosphate synthase small subunit: carA (LMOSLCC2482_1898).
2) Carbamoyl phosphate => N-Carbamoyl-L-aspartate. Carbamoyl phosphate + L-Aspartate <=> Orthophosphate + N-Carbamoyl-L-aspartate (R01397, EC 2.1.3.2). Catalysed by aspartate carbamoyltransferase catalytic subunit: pyrB (LMOSLCC2482_1900).
3) N-Carbamoyl-L-aspartate => (S)-Dihydroorotate. (S)-Dihydroorotate + H2O <=> N-Carbamoyl-L-aspartate (R01993, EC 3.5.2.3). Catalysed by dihydroorotase: pyrC (LMOSLCC2482_1899).
4) (S)-Dihydroorotate => Orotate. (S)-Dihydroorotate + NAD+ <=> Orotate + H+ + NADH (R01869, EC 1.3.1.14). Catalysed by dihydroorotate dehydrogenase electron transfer subunit: pyrDII (LMOSLCC2482_1896); dihydroorotate dehydrogenase (NAD+) catalytic subunit: pyrD (LMOSLCC2482_1895).
5) Orotate + 5-Phospho-alpha-D-ribose 1-diphosphate => Orotidine 5'-phosphate. Orotidine 5'-phosphate + Diphosphate <=> Orotate + 5-Phospho-alpha-D-ribose 1-diphosphate (R01870, EC 2.4.2.10). Catalysed by orotate phosphoribosyltransferase: pyrE (LMOSLCC2482_1893).
6) Orotidine 5'-phosphate => UMP. Orotidine 5'-phosphate <=> UMP + CO2 (R00965, EC 4.1.1.23). Catalysed by orotidine-5'-phosphate decarboxylase: pyrF (LMOSLCC2482_1894).

## Reaction sequence 16
1) L-Glutamate => gamma-L-Glutamyl-L-cysteine. ATP + L-Glutamate + L-Cysteine <=> ADP + Orthophosphate + gamma-L-Glutamyl-L-cysteine (R00894, EC 6.3.2.2). Catalysed by glutamate---cysteine ligase: gshAB (LMOSLCC2482_2792).
2) gamma-L-Glutamyl-L-cysteine => Glutathione. ATP + gamma-L-Glutamyl-L-cysteine + Glycine <=> ADP + Orthophosphate + Glutathione (R00497, EC 6.3.2.3). Catalysed by glutamate---cysteine ligase / glutathione synthase: gshAB.

## Further reactions
- 5-Amino-6-(5'-phospho-D-ribitylamino)uracil => 5-Amino-6-(1-D-ribitylamino)uracil. 5-Amino-6-(5'-phospho-D-ribitylamino)uracil + H2O <=> 5-Amino-6-(1-D-ribitylamino)uracil + Orthophosphate (R07280, EC 3.1.3.104). Catalysed by 5-amino-6-(5-phospho-D-ribitylamino)uracil phosphatase: LMOSLCC2482_2328.
- Riboflavin => FMN. ATP + Riboflavin <=> ADP + FMN (R00549, EC 2.7.1.26). Catalysed by riboflavin kinase / FMN adenylyltransferase: ribF (LMOSLCC2482_1381).
- FMN => FAD. ATP + FMN <=> Diphosphate + FAD (R00161, EC 2.7.7.2). Catalysed by riboflavin kinase / FMN adenylyltransferase: ribF.
- Adenylyl-[sulfur-carrier protein] => Thiocarboxy-[sulfur-carrier protein]. [Enzyme]-S-sulfanylcysteine + Adenylyl-[sulfur-carrier protein] + Reduced acceptor <=> AMP + Thiocarboxy-[sulfur-carrier protein] + [Enzyme]-cysteine + Acceptor (R07461, EC 2.8.1.4). Catalysed by tRNA uracil 4-sulfurtransferase: thiI (LMOSLCC2482_1651).
- 4-Amino-2-methyl-5-(phosphooxymethyl)pyrimidine => 4-Amino-5-hydroxymethyl-2-methylpyrimidine diphosphate. ATP + 4-Amino-2-methyl-5-(phosphooxymethyl)pyrimidine <=> ADP + 4-Amino-5-hydroxymethyl-2-methylpyrimidine diphosphate (R04509, EC 2.7.4.7). Catalysed by hydroxymethylpyrimidine/phosphomethylpyrimidine kinase: thiD-1 (LMOSLCC2482_0322).
- 4-Amino-5-hydroxymethyl-2-methylpyrimidine diphosphate + 2-(2-Carboxy-4-methylthiazol-5-yl)ethyl phosphate => Thiamin monophosphate. 4-Amino-5-hydroxymethyl-2-methylpyrimidine diphosphate + 2-(2-Carboxy-4-methylthiazol-5-yl)ethyl phosphate <=> Thiamin monophosphate + Diphosphate + CO2 (R10712, EC 2.5.1.3). Catalysed by thiamine-phosphate pyrophosphorylase: thiE (LMOSLCC2482_0323).
- 2-Methoxy-6-all-trans-polyprenyl-1,4-benzoquinol => 5-Methoxy-2-methyl-3-(all-trans-polyprenyl)benzene-1,4-diol. S-Adenosyl-L-methionine + 2-Methoxy-6-all-trans-polyprenyl-1,4-benzoquinol <=> S-Adenosyl-L-homocysteine + 5-Methoxy-2-methyl-3-(all-trans-polyprenyl)benzene-1,4-diol (R09737, EC 2.1.1.201). Catalysed by demethylmenaquinone methyltransferase / 2-methoxy-6-polyprenyl-1,4-benzoquinol methylase: menH.
- D-Fructose 6-phosphate => D-Mannose 6-phosphate. D-Mannose 6-phosphate <=> D-Fructose 6-phosphate (R00772, EC 5.3.1.8). Catalysed by mannose-6-phosphate isomerase: manA (LMOSLCC2482_2172).
- 7,8-Dihydroneopterin => 6-(Hydroxymethyl)-7,8-dihydropterin. 7,8-Dihydroneopterin <=> Glycolaldehyde + 6-(Hydroxymethyl)-7,8-dihydropterin (R03504, EC 4.1.2.25). Catalysed by 7,8-dihydroneopterin aldolase/epimerase/oxygenase: folB (LMOSLCC2482_0225).
- 6-(Hydroxymethyl)-7,8-dihydropterin => Dihydropteroate. 6-(Hydroxymethyl)-7,8-dihydropterin + 4-Aminobenzoate <=> Dihydropteroate + H2O (R03066, EC 2.5.1.15). Catalysed by dihydropteroate synthase: folP (LMOSLCC2482_0224).
- 6-Hydroxymethyl-7,8-dihydropterin diphosphate => Dihydropteroate. 6-Hydroxymethyl-7,8-dihydropterin diphosphate + 4-Aminobenzoate <=> Diphosphate + Dihydropteroate (R03067, EC 2.5.1.15). Catalysed by dihydropteroate synthase: folP.
- Dihydropteroate => Dihydrofolate. ATP + Dihydropteroate + L-Glutamate <=> ADP + Orthophosphate + Dihydrofolate (R02237, EC 6.3.2.12, 6.3.2.17). Catalysed by dihydrofolate synthase / folylpolyglutamate synthase: LMOSLCC2482_1608.
- Dihydrofolate <=> Tetrahydrofolate. Tetrahydrofolate + NAD+ <=> Dihydrofolate + NADH + H+ (R00936, EC 1.5.1.3). Catalysed by dihydrofolate reductase: folA (LMOSLCC2482_1935).
- Dihydrofolate <=> Tetrahydrofolate. Tetrahydrofolate + NADP+ <=> Dihydrofolate + NADPH + H+ (R00939, EC 1.5.1.3). Catalysed by dihydrofolate reductase: folA.
- D-Glucose 1-phosphate => UDP-glucose. UTP + D-Glucose 1-phosphate <=> Diphosphate + UDP-glucose (R00289, EC 2.7.7.9). Catalysed by UTP--glucose-1-phosphate uridylyltransferase: galU (LMOSLCC2482_1121).
- 2-Oxo-3-hydroxy-4-phosphobutanoate <=> O-Phospho-4-hydroxy-L-threonine. O-Phospho-4-hydroxy-L-threonine + 2-Oxoglutarate <=> 2-Oxo-3-hydroxy-4-phosphobutanoate + L-Glutamate (R05085, EC 2.6.1.52). Catalysed by phosphoserine aminotransferase: serC (LMOSLCC2482_2843).
- Thiamine => Thiamin diphosphate. ATP + Thiamine <=> AMP + Thiamin diphosphate (R00619, EC 2.7.6.2). Catalysed by thiamine pyrophosphokinase: LMOSLCC2482_1879.
- D-Ribose 5-phosphate + D-Glyceraldehyde 3-phosphate + L-Glutamine => Pyridoxal phosphate. D-Ribose 5-phosphate + D-Glyceraldehyde 3-phosphate + L-Glutamine <=> Pyridoxal phosphate + L-Glutamate + 3 H2O + Orthophosphate (R10089, EC 4.3.3.6). Catalysed by pyridoxal 5'-phosphate synthase pdxS subunit: pdxS (LMOSLCC2482_2162); pyridoxal 5'-phosphate synthase pdxT subunit: LMOSLCC2482_2163.
- Chorismate => 4-Amino-4-deoxychorismate. Chorismate + L-Glutamine <=> 4-Amino-4-deoxychorismate + L-Glutamate (R01716, EC 2.6.1.85). Catalysed by para-aminobenzoate synthetase / 4-amino-4-deoxychorismate lyase: pabB (LMOSLCC2482_2772).
- 4-Amino-4-deoxychorismate => 4-Aminobenzoate. 4-Amino-4-deoxychorismate <=> 4-Aminobenzoate + Pyruvate (R05553, EC 4.1.3.38). Catalysed by para-aminobenzoate synthetase / 4-amino-4-deoxychorismate lyase: pabB.
- Phylloquinone => Phylloquinol. Phylloquinone + NADH + H+ <=> Phylloquinol + NAD+ (R03816, EC 1.6.5.2). Catalysed by NAD(P)H dehydrogenase (quinone): LMOSLCC2482_1851; NAD(P)H dehydrogenase (quinone): LMOSLCC2482_0441.
- Heme => Heme O. Heme + H2O + trans,trans-Farnesyl diphosphate <=> Heme O + Diphosphate (R07411, EC 2.5.1.141). Catalysed by heme o synthase: ctaB (LMOSLCC2482_2115).
- Heme O => Heme A. Heme O + H2O + 2 Acceptor <=> Heme A + 2 Reduced acceptor (R07412, EC 1.17.99.9). Catalysed by heme a synthase: ctaA (LMOSLCC2482_2116).
- GTP => 7,8-Dihydroneopterin 3'-triphosphate. GTP + H2O <=> 7,8-Dihydroneopterin 3'-triphosphate + Formate (R00424, EC 3.5.4.16). Catalysed by GTP cyclohydrolase IA: folE (LMOSLCC2482_1994).
- 4-Methyl-5-(2-phosphooxyethyl)thiazole + 4-Amino-5-hydroxymethyl-2-methylpyrimidine diphosphate => Thiamin monophosphate. 4-Amino-5-hydroxymethyl-2-methylpyrimidine diphosphate + 4-Methyl-5-(2-phosphooxyethyl)thiazole <=> Diphosphate + Thiamin monophosphate (R03223, EC 2.5.1.3). Catalysed by thiamine-phosphate pyrophosphorylase: thiE.
- Menaquinone => Menaquinol. Menaquinone + H+ + NADH <=> Menaquinol + NAD+ (R02964, EC 1.6.5.2). Catalysed by NAD(P)H dehydrogenase (quinone): LMOSLCC2482_1851; NAD(P)H dehydrogenase (quinone): LMOSLCC2482_0441.
- NAD+ => NADP+. ATP + NAD+ <=> ADP + NADP+ (R00104, EC 2.7.1.23). Catalysed by NAD+ kinase: LMOSLCC2482_1014, LMOSLCC2482_1644.
- Dihydrofolate <=> Folate. Dihydrofolate + NAD+ <=> Folate + NADH + H+ (R02235, EC 1.5.1.3). Catalysed by dihydrofolate reductase: folA.
- Folate => Tetrahydrofolate. Tetrahydrofolate + 2 NAD+ <=> Folate + 2 NADH + 2 H+ (R00937, EC 1.5.1.3). Catalysed by dihydrofolate reductase: folA.
- Tetrahydrofolate <=> THF-L-glutamate. ATP + Tetrahydrofolate + L-Glutamate <=> ADP + Orthophosphate + THF-L-glutamate (R00942, EC 6.3.2.17). Catalysed by dihydrofolate synthase / folylpolyglutamate synthase: LMOSLCC2482_1608.
- Folate => Tetrahydrofolate. Tetrahydrofolate + 2 NADP+ <=> Folate + 2 NADPH + 2 H+ (R00940, EC 1.5.1.3). Catalysed by dihydrofolate reductase: folA.
- Dihydrofolate <=> Folate. Dihydrofolate + NADP+ <=> Folate + NADPH + H+ (R02236, EC 1.5.1.3). Catalysed by dihydrofolate reductase: folA.
- Thiamine => 5-(2-Hydroxyethyl)-4-methylthiazole + 4-Amino-5-hydroxymethyl-2-methylpyrimidine. Thiamine + H2O <=> 4-Amino-5-hydroxymethyl-2-methylpyrimidine + 5-(2-Hydroxyethyl)-4-methylthiazole + H+ (R02133, EC 3.5.99.2). Catalysed by thiaminase (transcriptional activator TenA): LMOSLCC2482_0320.
- 4-Amino-5-hydroxymethyl-2-methylpyrimidine => 4-Amino-2-methyl-5-(phosphooxymethyl)pyrimidine. ATP + 4-Amino-5-hydroxymethyl-2-methylpyrimidine <=> ADP + 4-Amino-2-methyl-5-(phosphooxymethyl)pyrimidine (R03471, EC 2.7.1.49). Catalysed by hydroxymethylpyrimidine/phosphomethylpyrimidine kinase: thiD-1.
- 5-(2-Hydroxyethyl)-4-methylthiazole => 4-Methyl-5-(2-phosphooxyethyl)thiazole. ATP + 5-(2-Hydroxyethyl)-4-methylthiazole <=> ADP + 4-Methyl-5-(2-phosphooxyethyl)thiazole (R04448, EC 2.7.1.50). Catalysed by hydroxyethylthiazole kinase: thiM (LMOSLCC2482_0321).
- Enzyme N6-(dihydrolipoyl)lysine <=> Enzyme N6-(lipoyl)lysine. Enzyme N6-(dihydrolipoyl)lysine + NAD+ <=> Enzyme N6-(lipoyl)lysine + NADH + H+ (R07618, EC 1.8.1.4). Catalysed by dihydrolipoyl dehydrogenase: pdhD (LMOSLCC2482_1102), LMOSLCC2482_1423.
- Pyridoxal <=> Pyridoxal phosphate. ATP + Pyridoxal <=> ADP + Pyridoxal phosphate (R00174, EC 2.7.1.35). Catalysed by pyridoxine kinase: thiD-2 (LMOSLCC2482_0717).
- L-Methionine => S-Adenosyl-L-methionine. Orthophosphate + Diphosphate + S-Adenosyl-L-methionine <=> ATP + L-Methionine + H2O (R00177, EC 2.5.1.6). Catalysed by S-adenosylmethionine synthetase: metK (LMOSLCC2482_1727).
- Nicotinamide => Nicotinate. Nicotinamide + H2O <=> Nicotinate + Ammonia (R01268, EC 3.5.1.19). Catalysed by nicotinamidase/pyrazinamidase: pncA (LMOSLCC2482_2576).
- Nicotinate => Nicotinate D-ribonucleotide. Nicotinate D-ribonucleotide + Diphosphate + ADP + Orthophosphate <=> Nicotinate + 5-Phospho-alpha-D-ribose 1-diphosphate + ATP + H2O + H+ (R01724, EC 6.3.4.21). Catalysed by nicotinate phosphoribosyltransferase: pncB (LMOSLCC2482_1136).
- Cob(I)alamin => Cobamide coenzyme. ATP + Cob(I)alamin <=> Triphosphate + Cobamide coenzyme (R01492, EC 2.5.1.154, 2.5.1.17). Catalysed by cob(I)alamin adenosyltransferase: LMOSLCC2482_1249; ethanolamine utilization cobalamin adenosyltransferase: eutT (LMOSLCC2482_1221).
- Pyridoxine <=> Pyridoxine phosphate. ATP + Pyridoxine <=> ADP + Pyridoxine phosphate (R01909, EC 2.7.1.35). Catalysed by pyridoxine kinase: thiD-2.
- L-Cysteine => [Enzyme]-S-sulfanylcysteine. [Enzyme]-cysteine + L-Cysteine <=> [Enzyme]-S-sulfanylcysteine + L-Alanine (R07460, EC 2.8.1.7). Catalysed by cysteine desulfurase: LMOSLCC2482_1568, LMOSLCC2482_1652, LMOSLCC2482_2078.
- Octanoic acid => [Lipoyl-carrier protein E2]-N6-octanoyl-L-lysine. ATP + Octanoic acid + Lipoyl-carrier protein E2 <=> [Lipoyl-carrier protein E2]-N6-octanoyl-L-lysine + AMP + Diphosphate (R12429, EC 6.3.1.20). Catalysed by lipoate---protein ligase: LMOSLCC2482_0808, LMOSLCC2482_0976.
- 7,8-Dihydrobiopterin => Tetrahydrobiopterin. Tetrahydrobiopterin + NADP+ <=> 7,8-Dihydrobiopterin + NADPH + H+ (R11765, EC 1.5.1.3). Catalysed by dihydrofolate reductase: folA.
- THF-polyglutamate <=> THF-polyglutamate. ATP + THF-polyglutamate(n) + L-Glutamate <=> ADP + Orthophosphate + THF-polyglutamate(n+1) (R04241, EC 6.3.2.17). Catalysed by dihydrofolate synthase / folylpolyglutamate synthase: LMOSLCC2482_1608.

## Other genes on the map
- folK (LMOSLCC2482_0226): 2-amino-4-hydroxy-6-hydroxymethyldihydropteridinepyrophosphokinase [K00950; EC 2.7.6.3]

Name of this pathway: Biosynthesis of cofactors - Listeria monocytogenes serotype 7 SLCC2482
KEGG pathway lmz01240
Class: Pathway map

## Modules complete in this genome
- Adenine ribonucleotide biosynthesis, IMP => ADP,ATP (M00049)
- Pyrimidine ribonucleotide biosynthesis, UMP => UDP/UTP,CDP/CTP (M00052)
- C1-unit interconversion, prokaryotes (M00140)
- NAD biosynthesis, aspartate => quinolinate => NAD (M00115)
- Menaquinone biosynthesis, chorismate (+ polyprenyl-PP) => menaquinol (M00116)
- Pantothenate biosynthesis, valine/L-aspartate => pantothenate (M00119)
- Coenzyme A biosynthesis, pantothenate => CoA (M00120)
- Molybdenum cofactor biosynthesis, GTP => molybdenum cofactor (M00880)
- Heme biosynthesis, bacteria, glutamyl-tRNA => coproporphyrin III => heme (M00926)
- Pyridoxal phosphate biosynthesis, R5P + glyceraldehyde-3P + glutamine => pyridoxal-P (M00916)
